Pathway: Histidine metabolism - Bartonella henselae BM1374163
KEGG pathway bhn00340
Organism: Bartonella henselae BM1374163 (Prokaryotes > Bacteria > Alphaproteobacteria > Bartonella)
Genes are placed on KEGG's reference pathway by orthology. The organism may not use every step.
Only part of this genome's gene assignments is listed here.
Class: Metabolism > Amino acid metabolism

[Reactions]
* L-Histidine => Urocanate. L-Histidine <=> Urocanate + Ammonia (R01168, EC 4.3.1.3). Catalysed by histidine ammonia-lyase: hutH (PRJBM_00663).
* L-Glutamate + L-Cysteine => gamma-L-Glutamyl-L-cysteine. ATP + L-Glutamate + L-Cysteine <=> ADP + Orthophosphate + gamma-L-Glutamyl-L-cysteine (R00894, EC 6.3.2.2). Catalysed by glutamate---cysteine ligase: gshA (PRJBM_00403).
* Imidazole-4-acetaldehyde => Imidazole-4-acetate. Imidazole-4-acetaldehyde + NAD+ + H2O <=> Imidazole-4-acetate + NADH + H+ (R04065, EC 1.2.1.3). Catalysed by aldehyde dehydrogenase (NAD+): aldA (PRJBM_00388).
